Nicotinate and nicotinamide metabolism in Alteromonas macleodii (strain English Channel 673)
Subsystem of Path2Models BMID000000142531, a genome-scale metabolic model of Alteromonas macleodii (strain English Channel 673). It holds 15 reactions and 12 genes.
The model assigns no subsystems; reactions are grouped by the KEGG pathway of their KEGG reaction, so a group may be only a fragment of its pathway. Arrows are two-way because the pipeline did not curate directions.

1. L-aspartate:oxygen oxidoreductase, EC 1.4.3.16
   H(+) + hydrogen peroxide + Iminoaspartate ⇌ dioxygen + L-aspartate(1-)  (intracellular)
   Genes: AMEC673_12845

2. L-aspartate:NADP+ oxidoreductase (deaminating), EC 1.4.1.21
   H(+) + H(+) + Iminoaspartate + NADPH ⇌ L-aspartate(1-) + NADP(+)  (intracellular)
   Genes: AMEC673_12845

3. L-aspartate:NAD+ oxidoreductase (deaminating), EC 1.4.1.21
   H(+) + H(+) + NADH(2-) + Iminoaspartate ⇌ L-aspartate(1-) + NAD(+)  (intracellular)
   Genes: AMEC673_12845

4. deamido-NAD+:ammonia ligase (AMP-forming), EC 6.3.1.5, 6.3.5.1
   H(+) + diphosphate(3-) + AMP + NAD(+) ⇌ NH4(+) + ATP + deamido-NAD(2-)  (intracellular)
   Genes: AMEC673_12880

5. Deamino-NAD+ nucleotidohydrolase, EC 3.6.1.22, 3.6.1.9
   H2O + deamido-NAD(2-) ⇌ 2 H(+) + AMP + nicotinate beta-D-ribonucleotide  (intracellular)
   Genes: AMEC673_17980

6. Nicotinate-nucleotide:pyrophosphate phosphoribosyltransferase (carboxylating), EC 2.4.2.19
   2 H(+) + 5-phosphoribosyl diphosphate + quinolinate(2-) ⇌ diphosphate(3-) + CO(2) + nicotinate beta-D-ribonucleotide  (intracellular)
   Genes: AMEC673_14375

7. Nicotinate D-ribonucleotide phosphohydrolase, EC 3.1.3.5
   nicotinate beta-D-ribonucleotide + H2O ⇌ beta-D-ribosylnicotinate + phosphate  (intracellular)
   Genes: AMEC673_11015

8. ATP:nicotinamide-nucleotide adenylyltransferase, EC 2.7.7.1, 2.7.7.18
   H(+) + nicotinate beta-D-ribonucleotide + ATP ⇌ diphosphate(3-) + deamido-NAD(2-)  (intracellular)
   Genes: AMEC673_08690

9. Deamido-NAD+:L-glutamine amido-ligase (AMP-forming), EC 6.3.1.5, 6.3.5.1
   H2O + ATP + deamido-NAD(2-) + L-glutamine zwitterion ⇌ H(+) + diphosphate(3-) + AMP + NAD(+) + L-glutamate  (intracellular)
   Genes: AMEC673_12880

10. NAD+ phosphohydrolase, EC 3.6.1.22, 3.6.1.9, 6.5.1.2
   H2O + NAD(+) ⇌ 2 H(+) + AMP + beta-nicotinamide D-ribonucleotide  (intracellular)
   Genes: AMEC673_17980

11. ATP:nicotinamide-nucleotide adenylyltransferase, EC 2.7.7.1, 2.7.7.18
   H(+) + ATP + beta-nicotinamide D-ribonucleotide ⇌ diphosphate(3-) + NAD(+)  (intracellular)
   Genes: AMEC673_08690

12. ATP:NAD+ 2'-phosphotransferase, EC 2.7.1.23
   H(+) + NADP(+) + ADP ⇌ ATP + NAD(+)  (intracellular)
   Genes: AMEC673_06620 or AMEC673_16095 or AMEC673_18570 or AMEC673_18575 or AMEC673_18580

13. NADPH:NAD+ oxidoreductase, EC 1.6.1.1, 1.6.1.2
   NADPH + NAD(+) ⇌ NADH(2-) + NADP(+)  (intracellular)
   Genes: AMEC673_16095 or AMEC673_18570 or AMEC673_18575 or AMEC673_18580 or AMEC673_06620

14. Nicotinamide ribonucleotide phosphohydrolase, EC 3.1.3.5
   H2O + beta-nicotinamide D-ribonucleotide ⇌ beta-nicotinamide D-riboside + phosphate  (intracellular)
   Genes: AMEC673_11015

15. glycerone phosphate:iminosuccinate alkyltransferase (cyclizing), EC 2.5.1.72
   Iminoaspartate + glycerone phosphate ⇌ 2 H2O + quinolinate(2-) + phosphate  (intracellular)
   Genes: AMEC673_06165